One subsystem of blankName (saracardoso/Metabolic_Models), a genome-scale metabolic model of Homo sapiens: 76 reactions and 13 genes.

1. MAR07373, EC 3.2.1.51
   H2O + keratan sulfate I -> 6-deoxy-L-galactose + keratan sulfate I, degradation product 1  (extracellular)
   Genes: FUCA2 or FUCA1

2. MAR07375, EC 3.2.1.51
   H2O + keratan sulfate I -> 6-deoxy-L-galactose + keratan sulfate I, degradation product 1  (lysosome)
   Genes: FUCA2 or FUCA1

3. MAR07376, EC 3.5.1.26
   H2O + keratan sulfate I, degradation product 1 -> [protein]-L-asparagine + keratan sulfate I, degradation product 2  (lysosome)
   Genes: AGA

4. MAR07377, EC 3.2.1.96
   H2O + keratan sulfate I, degradation product 2 -> keratan sulfate I, degradation product 3 + N-acetylglucosamine  (lysosome)
   Genes: ENGASE

5. MAR07378, EC 3.1.6.4, 3.2.1.18, 3.2.1.23, 3.4.16.5
   H2O + keratan sulfate I, degradation product 3 -> keratan sulfate I, degradation product 4 + N-acetylneuraminate  (lysosome)
   Genes: CTSA and GALNS and GLB1 and NEU1

6. MAR07379, EC 3.1.6.4, 3.2.1.18, 3.2.1.23, 3.4.16.5
   H2O + keratan sulfate I, degradation product 4 -> H+ + keratan sulfate I, degradation product 5 + sulfate  (lysosome)
   Genes: CTSA and GALNS and GLB1 and NEU1

7. MAR07380, EC 3.1.6.4, 3.2.1.18, 3.2.1.23, 3.4.16.5
   2 H2O + keratan sulfate I, degradation product 5 -> 2 galactose + keratan sulfate I, degradation product 6  (lysosome)
   Genes: CTSA and GALNS and GLB1 and NEU1

8. MAR07381, EC 3.1.6.14
   H2O + keratan sulfate I, degradation product 6 -> H+ + keratan sulfate I, degradation product 7 + sulfate  (lysosome)
   Genes: GNS

9. MAR07383, EC 3.2.1.52
   2 H2O + keratan sulfate I, degradation product 7 -> keratan sulfate I, degradation product 8 + 2 N-acetylglucosamine  (lysosome)
   Genes: HEXB or HEXD or HEXA

10. MAR07384, EC 3.1.6.4, 3.2.1.18, 3.2.1.23, 3.4.16.5
   H2O + keratan sulfate I, degradation product 8 -> galactose + keratan sulfate I, degradation product 9  (lysosome)
   Genes: CTSA and GALNS and GLB1 and NEU1

11. MAR07385, EC 3.1.6.14
   H2O + keratan sulfate I, degradation product 9 -> H+ + keratan sulfate I, degradation product 10 + sulfate  (lysosome)
   Genes: GNS

12. MAR07386, EC 3.2.1.52
   H2O + keratan sulfate I, degradation product 10 -> keratan sulfate I, degradation product 11 + N-acetylglucosamine  (lysosome)
   Genes: HEXB or HEXD or HEXA

13. MAR07388, EC 3.1.6.4, 3.2.1.18, 3.2.1.23, 3.4.16.5
   H2O + keratan sulfate I, degradation product 11 -> galactose + keratan sulfate I, degradation product 12  (lysosome)
   Genes: CTSA and GALNS and GLB1 and NEU1

14. MAR07389, EC 3.1.6.14
   H2O + keratan sulfate I, degradation product 12 -> H+ + keratan sulfate I, degradation product 13 + sulfate  (lysosome)
   Genes: GNS

15. MAR07390, EC 3.2.1.52
   H2O + keratan sulfate I, degradation product 13 -> keratan sulfate I, degradation product 14 + N-acetylglucosamine  (lysosome)
   Genes: HEXB or HEXD or HEXA

16. MAR07392, EC 3.1.6.4, 3.2.1.18, 3.2.1.23, 3.4.16.5
   H2O + keratan sulfate I, degradation product 14 -> galactose + keratan sulfate I, degradation product 15  (lysosome)
   Genes: CTSA and GALNS and GLB1 and NEU1

17. MAR07393, EC 3.1.6.14
   H2O + keratan sulfate I, degradation product 15 -> H+ + keratan sulfate I, degradation product 16 + sulfate  (lysosome)
   Genes: GNS

18. MAR07394, EC 3.2.1.52
   H2O + keratan sulfate I, degradation product 16 -> keratan sulfate I, degradation product 17 + N-acetylglucosamine  (lysosome)
   Genes: HEXB or HEXD or HEXA

19. MAR07396, EC 3.1.6.4, 3.2.1.18, 3.2.1.23, 3.4.16.5
   H2O + keratan sulfate I, degradation product 17 -> galactose + keratan sulfate I, degradation product 18  (lysosome)
   Genes: CTSA and GALNS and GLB1 and NEU1

20. MAR07397, EC 3.1.6.14
   H2O + keratan sulfate I, degradation product 18 -> H+ + keratan sulfate I, degradation product 19 + sulfate  (lysosome)
   Genes: GNS

21. MAR07399, EC 3.2.1.52
   H2O + keratan sulfate I, degradation product 19 -> keratan sulfate I, degradation product 20 + N-acetylglucosamine  (lysosome)
   Genes: HEXB or HEXD or HEXA

22. MAR07400, EC 3.1.6.4, 3.2.1.18, 3.2.1.23, 3.4.16.5
   H2O + keratan sulfate I, degradation product 20 -> galactose + keratan sulfate I, degradation product 21  (lysosome)
   Genes: CTSA and GALNS and GLB1 and NEU1

23. MAR07401, EC 3.1.6.14
   H2O + keratan sulfate I, degradation product 21 -> H+ + keratan sulfate I, degradation product 22 + sulfate  (lysosome)
   Genes: GNS

24. MAR07402, EC 3.2.1.52
   H2O + keratan sulfate I, degradation product 22 -> keratan sulfate I, degradation product 23 + N-acetylglucosamine  (lysosome)
   Genes: HEXB or HEXD or HEXA

25. MAR07404, EC 3.1.6.4, 3.2.1.18, 3.2.1.23, 3.4.16.5
   H2O + keratan sulfate I, degradation product 23 -> galactose + keratan sulfate I, degradation product 24  (lysosome)
   Genes: CTSA and GALNS and GLB1 and NEU1

26. MAR07405, EC 3.1.6.14
   H2O + keratan sulfate I, degradation product 24 -> H+ + keratan sulfate I, degradation product 25 + sulfate  (lysosome)
   Genes: GNS

27. MAR07406, EC 3.2.1.52
   H2O + keratan sulfate I, degradation product 25 -> keratan sulfate I, degradation product 26 + N-acetylglucosamine  (lysosome)
   Genes: HEXB or HEXD or HEXA

28. MAR07408, EC 3.1.6.4, 3.2.1.18, 3.2.1.23, 3.4.16.5
   H2O + keratan sulfate I, degradation product 26 -> galactose + keratan sulfate I, degradation product 27  (lysosome)
   Genes: CTSA and GALNS and GLB1 and NEU1

29. MAR07409, EC 3.1.6.14
   H2O + keratan sulfate I, degradation product 27 -> H+ + keratan sulfate I, degradation product 28 + sulfate  (lysosome)
   Genes: GNS

30. MAR07410, EC 3.2.1.52
   H2O + keratan sulfate I, degradation product 28 -> keratan sulfate I, degradation product 29 + N-acetylglucosamine  (lysosome)
   Genes: HEXB or HEXD or HEXA

31. MAR07412, EC 3.1.6.4, 3.2.1.18, 3.2.1.23, 3.4.16.5
   H2O + keratan sulfate I, degradation product 29 -> galactose + keratan sulfate I, degradation product 30  (lysosome)
   Genes: CTSA and GALNS and GLB1 and NEU1

32. MAR07413, EC 3.1.6.14
   H2O + keratan sulfate I, degradation product 30 -> H+ + keratan sulfate I, degradation product 31 + sulfate  (lysosome)
   Genes: GNS

33. MAR07414, EC 3.2.1.52
   H2O + keratan sulfate I, degradation product 31 -> keratan sulfate I, degradation product 32 + N-acetylglucosamine  (lysosome)
   Genes: HEXB or HEXD or HEXA

34. MAR07416, EC 3.1.6.4, 3.2.1.18, 3.2.1.23, 3.4.16.5
   H2O + keratan sulfate I, degradation product 32 -> galactose + keratan sulfate I, degradation product 33  (lysosome)
   Genes: CTSA and GALNS and GLB1 and NEU1

35. MAR07417, EC 3.1.6.14
   H2O + keratan sulfate I, degradation product 33 -> H+ + keratan sulfate I, degradation product 34 + sulfate  (lysosome)
   Genes: GNS

36. MAR07419, EC 3.2.1.52
   H2O + keratan sulfate I, degradation product 34 -> keratan sulfate I, degradation product 35 + N-acetylglucosamine  (lysosome)
   Genes: HEXB or HEXD or HEXA

37. MAR07420, EC 3.1.6.4, 3.2.1.18, 3.2.1.23, 3.4.16.5
   H2O + keratan sulfate I, degradation product 35 -> galactose + keratan sulfate I, degradation product 36  (lysosome)
   Genes: CTSA and GALNS and GLB1 and NEU1

38. MAR07421, EC 3.1.6.14
   H2O + keratan sulfate I, degradation product 36 -> H+ + keratan sulfate I, degradation product 37 + sulfate  (lysosome)
   Genes: GNS

39. MAR07422, EC 3.2.1.52
   H2O + keratan sulfate I, degradation product 37 -> keratan sulfate I, degradation product 38 + N-acetylglucosamine  (lysosome)
   Genes: HEXB or HEXD or HEXA

40. MAR07424, EC 3.1.6.4, 3.2.1.18, 3.2.1.23, 3.4.16.5
   H2O + keratan sulfate I, degradation product 38 -> galactose + keratan sulfate I, degradation product 39  (lysosome)
   Genes: CTSA and GALNS and GLB1 and NEU1

41. MAR07425, EC 3.2.1.52
   H2O + keratan sulfate I, degradation product 39 -> keratan sulfate I, degradation product 40 + N-acetylglucosamine  (lysosome)
   Genes: HEXB or HEXD or HEXA

42. MAR07426, EC 3.1.6.4, 3.2.1.18, 3.2.1.23, 3.4.16.5
   H2O + keratan sulfate I, degradation product 40 -> galactose + keratan sulfate I, degradation product 41  (lysosome)
   Genes: CTSA and GALNS and GLB1 and NEU1

43. MAR07427, EC 3.2.1.52
   H2O + keratan sulfate I, degradation product 41 -> (alpha-D-mannosyl)2-beta-D-mannosyl-N-acetylglucosamine + N-acetylglucosamine  (lysosome)
   Genes: HEXB or HEXD or HEXA

44. MAR07423, EC 3.2.1.52
   2 H2O + keratan sulfate I, degradation product 36 -> H+ + keratan sulfate I, degradation product 38 + N-acetylglucosamine + sulfate  (lysosome)
   Genes: HEXB or HEXD or HEXA

45. MAR07418, EC 3.2.1.52
   2 H2O + keratan sulfate I, degradation product 33 -> H+ + keratan sulfate I, degradation product 35 + N-acetylglucosamine + sulfate  (lysosome)
   Genes: HEXB or HEXD or HEXA

46. MAR07415, EC 3.2.1.52
   2 H2O + keratan sulfate I, degradation product 30 -> H+ + keratan sulfate I, degradation product 32 + N-acetylglucosamine + sulfate  (lysosome)
   Genes: HEXB or HEXD or HEXA

47. MAR07411, EC 3.2.1.52
   2 H2O + keratan sulfate I, degradation product 27 -> H+ + keratan sulfate I, degradation product 29 + N-acetylglucosamine + sulfate  (lysosome)
   Genes: HEXB or HEXD or HEXA

48. MAR07407, EC 3.2.1.52
   2 H2O + keratan sulfate I, degradation product 24 -> H+ + keratan sulfate I, degradation product 26 + N-acetylglucosamine + sulfate  (lysosome)
   Genes: HEXB or HEXD or HEXA

49. MAR07403, EC 3.2.1.52
   2 H2O + keratan sulfate I, degradation product 21 -> H+ + keratan sulfate I, degradation product 23 + N-acetylglucosamine + sulfate  (lysosome)
   Genes: HEXB or HEXD or HEXA

50. MAR07398, EC 3.2.1.52
   2 H2O + keratan sulfate I, degradation product 18 -> H+ + keratan sulfate I, degradation product 20 + N-acetylglucosamine + sulfate  (lysosome)
   Genes: HEXB or HEXD or HEXA

51. MAR07395, EC 3.2.1.52
   2 H2O + keratan sulfate I, degradation product 15 -> H+ + keratan sulfate I, degradation product 17 + N-acetylglucosamine + sulfate  (lysosome)
   Genes: HEXB or HEXD or HEXA

52. MAR07391, EC 3.2.1.52
   2 H2O + keratan sulfate I, degradation product 12 -> H+ + keratan sulfate I, degradation product 14 + N-acetylglucosamine + sulfate  (lysosome)
   Genes: HEXB or HEXD or HEXA

53. MAR07387, EC 3.2.1.52
   2 H2O + keratan sulfate I, degradation product 9 -> H+ + keratan sulfate I, degradation product 11 + N-acetylglucosamine + sulfate  (lysosome)
   Genes: HEXB or HEXD or HEXA

54. MAR07382, EC 3.2.1.52
   3 H2O + keratan sulfate I, degradation product 6 -> H+ + keratan sulfate I, degradation product 8 + 2 N-acetylglucosamine + sulfate  (lysosome)
   Genes: HEXB or HEXD or HEXA

55. MAR07455, EC 3.1.6.4, 3.2.1.18, 3.2.1.23, 3.4.16.5
   H2O + keratan sulfate II (core 2-linked) -> keratan sulfate II (core 2-linked), degradation product 1 + N-acetylneuraminate  (lysosome)
   Genes: CTSA and GALNS and GLB1 and NEU1

56. MAR07456, EC 3.1.6.4, 3.2.1.18, 3.2.1.23, 3.4.16.5
   H2O + keratan sulfate II (core 2-linked), degradation product 1 -> H+ + keratan sulfate II (core 2-linked), degradation product 2 + sulfate  (lysosome)
   Genes: CTSA and GALNS and GLB1 and NEU1

57. MAR07457, EC 3.1.6.4, 3.2.1.18, 3.2.1.23, 3.4.16.5
   2 H2O + keratan sulfate II (core 2-linked), degradation product 2 -> 2 galactose + keratan sulfate II (core 2-linked), degradation product 3  (lysosome)
   Genes: CTSA and GALNS and GLB1 and NEU1

58. MAR07458, EC 3.1.6.14
   H2O + keratan sulfate II (core 2-linked), degradation product 3 -> H+ + keratan sulfate II (core 2-linked), degradation product 4 + sulfate  (lysosome)
   Genes: GNS

59. MAR07460, EC 3.2.1.52
   H2O + keratan sulfate II (core 2-linked), degradation product 4 -> keratan sulfate II (core 2-linked), degradation product 5 + N-acetylglucosamine  (lysosome)
   Genes: HEXB or HEXD or HEXA

60. MAR07461, EC 3.1.6.4, 3.2.1.18, 3.2.1.23, 3.4.16.5
   H2O + keratan sulfate II (core 2-linked), degradation product 5 -> galactose + keratan sulfate II (core 2-linked), degradation product 6  (lysosome)
   Genes: CTSA and GALNS and GLB1 and NEU1

61. MAR07462, EC 3.2.1.52
   2 H2O + keratan sulfate II (core 2-linked), degradation product 6 -> H+ + keratan sulfate II (core 2-linked), degradation product 8 + N-acetylglucosamine + sulfate  (lysosome)
   Genes: HEXB or HEXD or HEXA

62. MAR07465, EC 3.1.6.4, 3.2.1.18, 3.2.1.23, 3.4.16.5
   H2O + keratan sulfate II (core 2-linked), degradation product 8 -> galactose + keratan sulfate II (core 2-linked), degradation product 9  (lysosome)
   Genes: CTSA and GALNS and GLB1 and NEU1

63. MAR07466, EC 3.2.1.52
   H2O + keratan sulfate II (core 2-linked), degradation product 9 -> F1alpha + N-acetylglucosamine  (lysosome)
   Genes: HEXB or HEXD or HEXA

64. MAR07467, EC 3.1.6.4, 3.2.1.18, 3.2.1.23, 3.4.16.5
   F1alpha + H2O -> core 6 + galactose  (lysosome)
   Genes: CTSA and GALNS and GLB1 and NEU1

65. MAR07468
   core 6 + H2O -> N-acetylglucosamine + Tn-antigen  (lysosome)

66. MAR07469, EC 3.2.1.49
   H+ + Tn-antigen + UDP -> [protein]-L-serine + UDP-N-acetyl-D-galactosamine  (lysosome)
   Genes: NAGA

67. N-Acetylgalactosaminidase, Alpha-, EC 3.2.1.49
   H+ + Tn-antigen + UDP -> UDP-N-acetyl-D-galactosamine + Protein-Linked Serine Or Threonine Residue (O-Glycosylation Site)  (lysosome)
   Genes: NAGA
   Evidence: PMID 2174888, 2551294

68. MAR07463, EC 3.1.6.14
   H2O + keratan sulfate II (core 2-linked), degradation product 6 -> H+ + keratan sulfate II (core 2-linked), degradation product 7 + sulfate  (lysosome)
   Genes: GNS

69. MAR07464, EC 3.2.1.52
   H2O + keratan sulfate II (core 2-linked), degradation product 7 -> keratan sulfate II (core 2-linked), degradation product 8 + N-acetylglucosamine  (lysosome)
   Genes: HEXB or HEXD or HEXA

70. MAR07459, EC 3.2.1.52
   2 H2O + keratan sulfate II (core 2-linked), degradation product 3 -> H+ + keratan sulfate II (core 2-linked), degradation product 5 + N-acetylglucosamine + sulfate  (lysosome)
   Genes: HEXB or HEXD or HEXA

71. MAR07484, EC 3.1.6.4, 3.2.1.18, 3.2.1.23, 3.4.16.5
   H2O + keratan sulfate II (core 4-linked) -> keratan sulfate II (core 4-linked), degradation product 1 + N-acetylneuraminate  (lysosome)
   Genes: CTSA and GALNS and GLB1 and NEU1

72. MAR07485, EC 3.1.6.4, 3.2.1.18, 3.2.1.23, 3.4.16.5
   H2O + keratan sulfate II (core 4-linked), degradation product 1 -> H+ + keratan sulfate II (core 4-linked), degradation product 2 + sulfate  (lysosome)
   Genes: CTSA and GALNS and GLB1 and NEU1

73. MAR07486, EC 3.1.6.4, 3.2.1.18, 3.2.1.23, 3.4.16.5
   2 H2O + keratan sulfate II (core 4-linked), degradation product 2 -> 2 galactose + keratan sulfate II (core 4-linked), degradation product 3  (lysosome)
   Genes: CTSA and GALNS and GLB1 and NEU1

74. MAR07487, EC 3.1.6.14
   H2O + keratan sulfate II (core 4-linked), degradation product 3 -> H+ + keratan sulfate II (core 4-linked), degradation product 4 + sulfate  (lysosome)
   Genes: GNS

75. MAR07489, EC 3.2.1.52
   2 H2O + keratan sulfate II (core 4-linked), degradation product 4 -> keratan sulfate II (core 2-linked), degradation product 5 + 2 N-acetylglucosamine  (lysosome)
   Genes: HEXB or HEXD or HEXA

76. MAR07488, EC 3.2.1.52
   3 H2O + keratan sulfate II (core 4-linked), degradation product 3 -> H+ + keratan sulfate II (core 2-linked), degradation product 5 + 2 N-acetylglucosamine + sulfate  (lysosome)
   Genes: HEXB or HEXD or HEXA

Genes: FUCA2, FUCA1, AGA, ENGASE, CTSA, GALNS, GLB1, NEU1, GNS, HEXB, HEXD, HEXA, NAGA

Subsystem: Keratan sulfate degradation